One subsystem of GCA_900200035.1 (dienerlab/2026_strain_course), a genome-scale metabolic model of an organism or community that the file does not name: 3 reactions and 13 genes.

1. Ferulate:CoA ligase (AMP-forming), EC 6.2.1.34
   ATP + CoA + Ferulate => PPi + H+ + AMP + Feruloyl-CoA  (cytosol)
   Genes: FZTC01000020_1_99 or FZTC01000034_1_26
   KEGG R02194; MetaNetX MNXR99582

2. vanillin:NAD oxidoreductase, EC 1.2.1.67
   H2O + NAD + Vanillin => 2 H+ + NADH + Vanillate  (cytosol)
   Genes: FZTC01000012_1_65 or FZTC01000014_1_61 or FZTC01000014_1_76 or FZTC01000015_1_42 or FZTC01000015_1_516 or FZTC01000017_1_115 or FZTC01000019_1_121 or FZTC01000019_1_164 or FZTC01000019_1_171 or FZTC01000019_1_464 or FZTC01000019_1_53
   KEGG R05699; MetaNetX MNXR105208

3. Vanillin: NAD oxidoreductase (34dhbald), EC 1.2.1.67
   H2O + NAD + Protocatechualdehyde <=> H+ + NADH + Protocatechuate  (cytosol)
   Genes: FZTC01000012_1_65 or FZTC01000014_1_61 or FZTC01000014_1_76 or FZTC01000015_1_42 or FZTC01000015_1_516 or FZTC01000017_1_115 or FZTC01000019_1_121 or FZTC01000019_1_164 or FZTC01000019_1_171 or FZTC01000019_1_464 or FZTC01000019_1_53

Genes: FZTC01000020_1_99, FZTC01000034_1_26, FZTC01000012_1_65, FZTC01000014_1_61, FZTC01000014_1_76, FZTC01000015_1_42, FZTC01000015_1_516, FZTC01000017_1_115, FZTC01000019_1_121, FZTC01000019_1_164, FZTC01000019_1_171, FZTC01000019_1_464, FZTC01000019_1_53

Subsystem: trans-caffeate degradation (aerobic)